A KEGG organism pathway
Organism: Pseudomonas aeruginosa MTB-1 (Prokaryotes > Bacteria > other Gammaproteobacteria > Pseudomonas)
Genes are placed on KEGG's reference pathway by orthology. The organism may not use every step.

Genes:
- U769_06790: DNA mismatch repair protein MutS [K03555]
- mutL (U769_27105): DNA mismatch repair protein MutL [K03572]
- uvrD (U769_29910): DNA-dependent helicase [K03657; EC 5.6.2.4]
- sbcB (U769_23255): exonuclease I [K01141; EC 3.1.11.1]
- U769_05990: exodeoxyribonuclease [K03601; EC 3.1.11.6]
- U769_22600: hypothetical protein [K03601; EC 3.1.11.6]
- U769_04630: exodeoxyribonuclease VII small subunit [K03602; EC 3.1.11.6]
- U769_06255: ssDNA exonuclease RecJ [K07462; EC 3.1.-.-]
- U769_03690: single-stranded DNA-binding protein [K03111]
- U769_15755: hypothetical protein [K03111]
- U769_24530: single-stranded DNA-binding protein [K03111]
- dnaE (U769_06690): DNA polymerase III subunit alpha [K02337; EC 2.7.7.7]
- U769_00010: DNA polymerase III subunit beta [K02338; EC 2.7.7.7]
- U769_18100: DNA polymerase III subunit gamma/tau [K02343; EC 2.7.7.7]
- U769_04890: DNA polymerase III subunit delta [K02340; EC 2.7.7.7]
- U769_10130: DNA polymerase III subunit delta' [K02341; EC 2.7.7.7]
- U769_08720: DNA polymerase III subunit epsilon [K02342; EC 2.7.7.7]
- U769_16595: DNA polymerase III subunit epsilon [K02342; EC 2.7.7.7]
- U769_05705: DNA polymerase III subunit chi [K02339; EC 2.7.7.7]
- U769_18115: NAD-dependent DNA ligase LigA [K01972; EC 6.5.1.2]

The pathway described above: Mismatch repair - Pseudomonas aeruginosa MTB-1
KEGG pathway paem03430
Class: Genetic Information Processing > Replication and repair

DNA mismatch repair (MMR) is a highly conserved biological pathway that plays a key role in maintaining genomic stability. MMR corrects DNA mismatches generated during DNA replication, thereby preventing mutations from becoming permanent in dividing cells. MMR also suppresses homologous recombination and was recently shown to play a role in DNA damage signaling. Defects in MMR are associated with genome-wide instability, predisposition to certain types of cancer including HNPCC, resistance to certain chemotherapeutic agents, and abnormalities in meiosis and sterility in mammalian systems. The Escherichia coli MMR pathway has been extensively studied and is well characterized. In E. coli, the mismatch-activated MutS-MutL-ATP complex licenses MutH to incise the nearest unmethylated GATC sequence. UvrD and an exonuclease generate a gap. This gap is filled by pol III and DNA ligase. The GATC sites are then methylated by Dam. Several human MMR proteins have been identified based on their homology to E. coli MMR proteins. These include human homologs of MutS and MutL. Although E. coli MutS and MutL proteins are homodimers, human MutS and MutL homologs are heterodimers. The role of hemimethylated dGATC sites as a signal for strand discrimination is not conserved from E. coli to human. Human MMR is presumed to be nick-directed in vivo, and is thought to discriminate daughter and template strands using a strand-specific nick.
